# Phosphatidylcholine Biosynthesis PC(20:0/22:6(4Z,7Z,10Z,13Z,16Z,19Z)) (SMP0070278, PW071294)

Organism: Mus musculus
Category: Metabolic
Propagated by homology from PW015460

## Summary
Phosphatidylcholines (PC) are a class of phospholipids that incorporate a phosphocholine headgroup into a diacylglycerol backbone. They are the most abundant phospholipid in eukaryotic cell membranes and has both structural and signalling roles. In eukaryotes, there exist two phosphatidylcholine biosynthesis pathways: the Kennedy pathway and the methylation pathway. The Kennedy pathway begins with the direct phosphorylation of free choline into phosphocholine followed by conversion into CDP-choline and subsequently phosphatidylcholine. It is the major synthesis route in animals. The methylation pathway involves the 3 successive methylations of phosphatidylethanolamine to form phosphatidylcholine. The first reaction of the Kennedy pathway involves the cytosol-localized enzyme choline/ethanolamine kinase catalyzing the conversion of choline into phosphocholine. Second, choline-phosphate cytidylyltransferase, localized to the endoplasmic reticulum membrane, catalyzes the conversion of phosphocholine to CDP-choline. Last, choline/ethanolaminephosphotransferase catalyzes phosphatidylcholine biosynthesis from CDP-choline. It requires either magnesium or manganese ions as cofactors. A parallel Kennedy pathway forms phosphatidylethanolamine from ethanolamine - the only difference being a different enzyme, ethanolamine-phosphate cytidylyltransferase, catalyzing the second step. Phosphatidylethanolamine is also synthesized from phosphatidylserine in the mitochondrial membrane by phosphatidylserine decarboxylase. Phosphatidylethanolamine funnels into the methylation pathway in which phosphatidylethanolamine N-methyltransferase (PEMT) then catalyzes three sequential N-methylation steps to convert phosphatidylethanolamine to phosphatidylcholine. PEMT uses S-adenosyl-L-methionine as a methyl donor.

## Reactions
1. PS(20:0/22:6(4Z,7Z,10Z,13Z,16Z,19Z)) => Carbon dioxide + PE(20:0/22:6(4Z,7Z,10Z,13Z,16Z,19Z)); enzyme: Phosphatidylserine decarboxylase proenzyme, mitochondrial (Pisd)
2. Transport: PE(20:0/22:6(4Z,7Z,10Z,13Z,16Z,19Z)) [Endoplasmic Reticulum Membrane] => PE(20:0/22:6(4Z,7Z,10Z,13Z,16Z,19Z)) [Mitochondrial membrane]
3. Transport: PE(20:0/22:6(4Z,7Z,10Z,13Z,16Z,19Z)) [Mitochondrial Inner Membrane] => PE(20:0/22:6(4Z,7Z,10Z,13Z,16Z,19Z)) [Mitochondrial membrane]
4. S-Adenosylmethionine + PE(20:0/22:6(4Z,7Z,10Z,13Z,16Z,19Z)) => S-Adenosylhomocysteine + PE-NMe(20:0/22:6(4Z,7Z,10Z,13Z,16Z,19Z)); enzyme: Phosphatidylethanolamine N-methyltransferase (Pemt)
5. PE-NMe(20:0/22:6(4Z,7Z,10Z,13Z,16Z,19Z)) + S-Adenosylmethionine => S-Adenosylhomocysteine + PE-NMe2(20:0/22:6(4Z,7Z,10Z,13Z,16Z,19Z)); enzyme: Phosphatidylethanolamine N-methyltransferase (Pemt); EC 2.1.1.71
6. PE-NMe2(20:0/22:6(4Z,7Z,10Z,13Z,16Z,19Z)) + S-Adenosylmethionine => S-Adenosylhomocysteine + PC(20:0/22:6(4Z,7Z,10Z,13Z,16Z,19Z)); enzyme: Phosphatidylethanolamine N-methyltransferase (Pemt); EC 2.1.1.71
7. Transport: PC(20:0/22:6(4Z,7Z,10Z,13Z,16Z,19Z)) [Endoplasmic Reticulum Membrane] => PC(20:0/22:6(4Z,7Z,10Z,13Z,16Z,19Z)) [Mitochondrial membrane]
8. Ethanolamine + Adenosine triphosphate => Adenosine diphosphate + Hydrogen Ion + O-Phosphoethanolamine; enzyme: Choline kinase alpha (Chka); EC 2.7.1.82
9. Cytidine triphosphate + O-Phosphoethanolamine => CDP-Ethanolamine + Pyrophosphate; enzyme: Ethanolamine-phosphate cytidylyltransferase (Pcyt2); EC 2.7.7.14
10. CDP-Ethanolamine + DG(20:0/22:6(4Z,7Z,10Z,13Z,16Z,19Z)/0:0) => Cytidine monophosphate + PE(20:0/22:6(4Z,7Z,10Z,13Z,16Z,19Z)); enzyme: Choline/ethanolaminephosphotransferase 1 (Cept1)
11. Choline + Adenosine triphosphate => Adenosine diphosphate + Phosphorylcholine; enzyme: Choline kinase alpha (Chka)
12. Cytidine triphosphate + Phosphorylcholine => CDP-Choline + Pyrophosphate; enzyme: Choline-phosphate cytidylyltransferase A (Pcyt1a); EC 2.7.7.15
13. DG(20:0/22:6(4Z,7Z,10Z,13Z,16Z,19Z)/0:0) + CDP-Choline => Cytidine monophosphate + PC(20:0/22:6(4Z,7Z,10Z,13Z,16Z,19Z)) + Hydrogen Ion; enzyme: Choline/ethanolaminephosphotransferase 1 (Cept1)

## Proteins
Choline-phosphate cytidylyltransferase A (Pcyt1a, P49586); Ethanolamine-phosphate cytidylyltransferase (Pcyt2, Q922E4); Choline kinase alpha (Chka, O54804); Choline/ethanolaminephosphotransferase 1 (Cept1, Q8BGS7); Phosphatidylethanolamine N-methyltransferase (Pemt, Q61907); Phosphatidylserine decarboxylase proenzyme, mitochondrial (Pisd, Q8BSF4)

## Metabolites
Adenosine diphosphate; Adenosine triphosphate; CDP-Choline; CDP-Ethanolamine; Carbon dioxide; Choline; Cytidine monophosphate; Cytidine triphosphate; DG(20:0/22:6(4Z,7Z,10Z,13Z,16Z,19Z)/0:0); Ethanolamine; Hydrogen Ion; O-Phosphoethanolamine; PC(20:0/22:6(4Z,7Z,10Z,13Z,16Z,19Z)); PE(20:0/22:6(4Z,7Z,10Z,13Z,16Z,19Z)); PE-NMe(20:0/22:6(4Z,7Z,10Z,13Z,16Z,19Z)); PE-NMe2(20:0/22:6(4Z,7Z,10Z,13Z,16Z,19Z)); PS(20:0/22:6(4Z,7Z,10Z,13Z,16Z,19Z)); Phosphorylcholine; Pyrophosphate; S-Adenosylhomocysteine; S-Adenosylmethionine